One subsystem of AGORA2 Enterococcus faecalis ATCC 4200, a genome-scale metabolic model of Enterococcus faecalis ATCC 4200, version 2.01: 33 reactions and 33 genes.

1. 5-Amino-4-imidazole carboxylate synthase
   5-Aminoimidazole + CO2 <=> 4-Amino-5-imidazolecarboxylic acid + H+  (cytosol)
   Genes: WP_002355939.1

2. alcophosphamide:NAD+ oxidoreductase
   Aldophosphamide + H+ + NADH <=> Alcophosphamide + NAD+  (cytosol)
   Genes: WP_002363984.1 or EFDG_RS11295 or WP_002363992.1 or EFDG_RS18140 or WP_002359028.1

3. 2-carboxybenzaldehyde dehydrogenase
   H2O + NAD+ + o-Formylbenzoic acid <=> 2 H+ + NADH + Phthalate  (cytosol)
   Genes: WP_002381968.1 or EFDG_RS16300

4. 3-Carboxy-2-hydroxymuconate semialdehyde decarboxylase
   2-Hydroxymuconate semialdehyde + CO2 <=> 3-Carboxy-2-hydroxymuconate semialdehyde + H+  (cytosol)
   Genes: WP_002355939.1

5. Cyanohydrin benzaldehyde-lyase
   Cyanohydrin <=> hydrogen cyanide + Ketone  (cytosol)
   Genes: WP_002388302.1 or WP_002362827.1 or WP_002354907.1

6. cyclic-imide amidohydrolase (decyclicizing)
   H2O + 2,5-Pyrroledione <=> H+ + Maleamate  (cytosol)
   Genes: WP_002362586.1 or EFDG_RS07040

7. Bis(4-chlorophenyl)methane carboxylase
   Bis(4-chlorophenyl)methane + CO2 <=> Bis(4-chlorophenyl)acetate + H+  (cytosol)
   Genes: WP_002355939.1

8. cis-3-Chloro-2-propene-1-ol:NAD+ oxidoreductase
   cis-3-Chloro-2-propene-1-ol + NAD+ <=> cis-3-Chloroallyl aldehyde + H+ + NADH  (cytosol)
   Genes: WP_002363992.1 or EFDG_RS18140 or EFDG_RS11295 or WP_002363984.1 or WP_002359028.1

9. Cyromazine hydrolase
   Cyclopropylmelamine + H2O + H+ <=> N-Cyclopropylammeline + Ammonium  (cytosol)
   Genes: EFDG_RS07495

10. N-Cyclopropylammeline Hydrolase
   N-Cyclopropylammeline + H2O + H+ <=> N-Cyclopropylammelide + Ammonium  (cytosol)
   Genes: EFDG_RS07495

11. N-Cyclopropylammelide Hydrolase
   N-Cyclopropylammelide + H2O + H+ <=> Cyanuric acid + Cyclopropylamine  (cytosol)
   Genes: EFDG_RS07495

12. Cephalosporin-C acetylhdrolase
   Cephalosporin C + H2O <=> Acetate + Deacetylcephalosporin C + H+  (cytosol)
   Genes: WP_002403702.1

13. Dichloromethane chloride-lyase (chloride-hydrolysing)
   Dichloromethane + H2O <=> 2 Hydrochloric Acid + formaldehyde  (cytosol)
   Genes: EFDG_RS06620

14. formaldehyde:NAD+ oxidoreductase (mycothiol-formylating)
   formaldehyde + Mycothiol + NAD+ <=> H+ + NADH + S-Formylmycothiol  (cytosol)
   Genes: EFDG_RS16300 or WP_002381968.1

15. 5-deoxy-5-fluorocytidine aminohydrolase
   5-Deoxy-5-fluorocytidine + H2O + H+ <=> 5-Deoxy-5-fluorouridine + Ammonium  (cytosol)
   Genes: EFDG_RS11960

16. N-Formimino-L-aspartate hydroxylase
   N-Formimino-L-aspartate <=> H2O + Imidazolone acetate  (cytosol)
   Genes: WP_002405849.1 or EFDG_RS12225 or EFDG_RS13705

17. N-Formimino-L-aspartate iminohydrolase
   H2O + N-Formimino-L-aspartate <=> N-Formyl-L-aspartate + Ammonium  (cytosol)
   Genes: EFDG_RS13640

18. 5-fluorouridine monophosphate:diphosphate phospho-alpha-D-ribosyl-transferase
   5-Fluorouracil + H+ + 5-Phospho-alpha-D-ribose 1-diphosphate <=> 5-Fluorouridine monophosphate + Diphosphate  (cytosol)
   Genes: EFDG_RS18845 or WP_002357291.1 or WP_002384438.1

19. 2-Hydroxy-cyclohexan-1-one amidohydrolase
   epsilon-Caprolactam + H2O <=> 6-Aminohexanoate  (cytosol)
   Genes: WP_002405849.1 or EFDG_RS12225 or EFDG_RS13705

20. 2-Hydroxyisophthalate Decarboxylase
   H+ + 2-Hydroxy-1,3-benzenedicarboxylic acid <=> CO2 + Salicylic acid, o-Hydroxybenzoic acid  (cytosol)
   Genes: WP_002355939.1

21. Trichloroethanol:NAD+ Oxidoreductase, EC 1.1.1.1
   Chloral Hydrate + H+ + NADH => Trichloroethanol + H2O + NAD+  (cytosol)
   Genes: WP_002359028.1 or EFDG_RS11295 or WP_002363984.1 or WP_002363992.1 or EFDG_RS18140

22. 4-Hydroxymethylsalicylaldehyde: NAD+ Oxidoreductase
   2-Hydroxy-4-hydroxymethyl-benzaldehyde + H2O + NAD+ <=> 4-Hydroxymethylsalicylate + 2 H+ + NADH  (cytosol)
   Genes: WP_002381968.1 or EFDG_RS16300

23. 1-Hydroxy-2-naphthaldehyde: NAD+ Oxidoreductase
   1-Hydroxy-2-naphthaldehyde + H2O + NAD+ <=> 1-Hydroxy-2-naphthoate + 2 H+ + NADH  (cytosol)
   Genes: WP_002381968.1 or EFDG_RS16300

24. 4-hydroxy-5-phenyltetrahydro-1,3-oxazin-2-one:NAD+ oxidoreductase
   4-Hydroxy-5-phenyltetrahydro-1,3-oxazin-2-one + NAD+ <=> 5-Phenyl-1,3-oxazinane-2,4-dione + H+ + NADH  (cytosol)
   Genes: WP_002363984.1 or EFDG_RS11295 or WP_002363992.1 or EFDG_RS18140 or WP_002359028.1

25. ATP:5-methyldeoxycytidine-5-phosphate phosphotransferase
   ATP + Deoxy-5-methylcytidylate <=> 5-Methyldeoxycytidine diphosphate + ADP  (cytosol)
   Genes: WP_002356761.1

26. 3-Methylsalicylaldehyde: NAD+ Oxidoreductase
   H2O + 2-Hydroxy-3-methylbenzaldehyde + NAD+ <=> 3-Methylsalicylate + 2 H+ + NADH  (cytosol)
   Genes: EFDG_RS16300 or WP_002381968.1

27. 1-Naphthaldehyde: NAD+ Oxidoreductase
   1-Naphthaldehyde + H2O + NAD+ <=> alpha-Naphthoic acid + 2 H+ + NADH  (cytosol)
   Genes: EFDG_RS16300 or WP_002381968.1

28. 2-Naphthaldehyde: NAD+ Oxidoreductase
   2-Naphthaldehyde + H2O + NAD+ <=> beta-Naphthoic acid + 2 H+ + NADH  (cytosol)
   Genes: WP_002381968.1 or EFDG_RS16300

29. 2-phenyl-1,3-propanediol monocarbamate:NAD+ oxidoreductase
   2-Phenyl-1,3-propanediol monocarbamate + NAD+ <=> 3-Carbamoyl-2-phenylpropionaldehyde + H+ + NADH  (cytosol)
   Genes: WP_002363992.1 or EFDG_RS18140 or EFDG_RS11295 or WP_002363984.1 or WP_002359028.1

30. ATP:streptomycin 6-phosphotransferase
   ATP + Streptomycin <=> ADP + Streptomycin 6-phosphate  (cytosol)
   Genes: WP_002355594.1 or EFDG_RS10595

31. trans-3-Chloro-2-propene-1-ol:NAD+ oxidoreductase
   NAD+ + trans-3-Chloro-2-propene-1-ol <=> H+ + NADH + trans-3-Chloroallyl aldehyde  (cytosol)
   Genes: WP_002359028.1 or WP_002363984.1 or EFDG_RS11295 or EFDG_RS18140 or WP_002363992.1

32. 6-thioinosine 5-monophosphate:NAD+ oxidoreductase
   6-Thioinosine 5-monophosphate + H2O + NAD+ <=> 6-Thioxanthine 5-monophosphate + H+ + NADH  (cytosol)
   Genes: WP_002355966.1

33. ATP:viomycin O-phosphotransferase
   ATP + Viomycin <=> ADP + H+ + O-Phosphoviomycin  (cytosol)
   Genes: WP_002363181.1 or WP_002403939.1 or WP_002356498.1 or EFDG_RS07675 or WP_002362556.1

Subsystem: Xenobiotics metabolism